Pathway: Pentose and glucuronate interconversions - Campylobacter coli 76339
KEGG pathway ccol00040
Organism: Campylobacter coli 76339 (Prokaryotes > Bacteria > Campylobacterota > Campylobacter)
Derived from the reference map by orthology, which does not show that the pathway is active here.
Class: Metabolism > Carbohydrate metabolism

## Reactions
- D-Glucose 1-phosphate => UDP-glucose. UTP + D-Glucose 1-phosphate <=> Diphosphate + UDP-glucose (R00289, EC 2.7.7.9). Catalysed by UTP--glucose-1-phosphate uridylyltransferase: BN865_06130.
- D-Ribulose 5-phosphate <=> D-Xylulose 5-phosphate (R01529, EC 5.1.3.1). Catalysed by ribulose-phosphate 3-epimerase: BN865_16260c.
